Organism: Mycoplasma arthritidis
Category: Metabolite Pathway / Metabolic
Propagated by homology from SMP0653487

Summary
The metabolism of 1-Acyl-sn-glycero-3-phosphoethanolamine compounds represents a tightly coordinated sequence of biosynthetic and degradative processes that connect lipid metabolism with central carbon pathways such as glycolysis. The pathway typically begins with the formation of glycerol 3-phosphate, generated through the NADPH-dependent reduction of dihydroxyacetone phosphate (DHAP) by glycerol-3-phosphate dehydrogenase, linking the lipid pathway to glycolytic intermediates. This glycerol 3-phosphate then serves as a foundational scaffold for phospholipid biosynthesis. In the first acylation step, glycerol-3-phosphate acyltransferase transfers an acyl group from a corresponding acyl-CoA (such as lauroyl-, myristoyl-, or palmitoyl-CoA) to the sn-1 position, producing a lysophosphatidic acid (LysoPA) species. A second acyl chain, typically unsaturated, is added at the sn-2 position by 1-acylglycerol-3-phosphate O-acyltransferase, forming a fully acylated phosphatidic acid (PA). This PA is then activated by CDP-diglyceride synthetase using cytidine triphosphate (CTP) to yield CDP-diacylglycerol (CDP-DG), a key intermediate in the biosynthesis of phospholipids. Through the action of phosphatidylserine synthase, L-serine is incorporated to form phosphatidylserine (PS), which is subsequently decarboxylated by phosphatidylserine decarboxylase to produce phosphatidylethanolamine (PE). This PE can then undergo N-acylation of its ethanolamine headgroup, catalyzed by phospholipase A1, which transfers an additional acyl group (often saturated) from an acyl-CoA to form 1-Acyl-sn-glycero-3-phosphoethanolamine (N-acyl-PE). At this point, the N-acyl-PE molecule may function as a membrane-associated signaling or structural lipid. However, it can also be routed back into central metabolism. Glycerophosphoryl diester phosphodiesterase hydrolyzes the compound to yield 1-acyl-sn-glycerol 3-phosphate, ethanolamine, and a proton. The liberated ethanolamine is further catabolized by ethanolamine ammonia-lyase, which converts it into acetaldehyde and ammonia. Acetaldehyde is then oxidized by acetaldehyde dehydrogenase in the presence of NAD⁺ and Coenzyme A to form acetyl-CoA, a core metabolic intermediate that feeds directly into the TCA cycle or glycolysis via the acetyl-CoA.

Pathway: 1-Acyl-sn-glycero-3-phosphoethanolamine (N-C16:0) metabolism (SMP0682703)